AGORA2 Acinetobacter baumannii AB TG2030: genome-scale metabolic model of Acinetobacter baumannii AB TG2030 (version 2.01)
AGORA2 reconstructs the metabolism of human-associated microbes: drafts from KBase/ModelSEED refined with the DEMETER pipeline (Heinken et al. 2023, PMID 36658342).

The model has 1562 reactions, 1358 metabolites and 788 genes. Metabolites by compartment: cytosol 1070, extracellular space 144, periplasm 144.

Subsystems (reactions, genes):
- Transport, periplasmatic: 312, 0
- Glycerophospholipid metabolism: 182, 24
- Exchange/demand reaction: 158, 106
- Fatty acid synthesis: 131, 27
- Nucleotide interconversion: 56, 30
- Valine, leucine, and isoleucine metabolism: 36, 38
- Cell wall biosynthesis: 34, 19
- Lipopolysaccharide biosynthesis: 30, 11
- Arginine and proline metabolism: 26, 32
- Glycolysis/gluconeogenesis: 25, 33
- Folate metabolism: 24, 20
- Methionine and cysteine metabolism: 22, 26
- Glycine, serine, alanine, and threonine metabolism: 22, 26
- Ubiquinone and other terpenoid-quinone biosynthesis: 20, 8
- Citric acid cycle: 19, 22
- NAD metabolism: 19, 19
- Reactions with no subsystem: 19, 7
- Pyruvate metabolism: 18, 24
- Peptide metabolism: 18, 6
- Phenylalanine metabolism: 18, 24
- Histidine metabolism: 17, 20
- Pentose phosphate pathway: 16, 15
- Biotin metabolism: 15, 7
- Glyoxylate and dicarboxylate metabolism: 15, 17
- Terpenoid backbone biosynthesis: 14, 8
- Purine catabolism: 13, 13
- Vitamin B12 metabolism: 13, 7
- Thiamine metabolism: 13, 14
- Vitamin B2 metabolism: 13, 12
- Purine synthesis: 12, 11
- Benzoate degradation: 11, 17
- CoA synthesis: 11, 8
- Tyrosine metabolism: 10, 15
- Butanoate metabolism: 10, 19
- Lysine metabolism: 10, 16
- Vitamin B6 metabolism: 10, 8
- Glutamate metabolism: 10, 13
- Tryptophan metabolism: 10, 18
- Alanine and aspartate metabolism: 10, 18
- Pyrimidine synthesis: 9, 17
- Heme synthesis: 9, 8
- Propanoate metabolism: 8, 9
- Fatty acid oxidation: 8, 9
- Sulfur metabolism: 8, 10
- Glutathione metabolism: 7, 11
- Urea cycle: 7, 9
- Pyrimidine catabolism: 7, 4
- Aminosugar metabolism: 7, 7
- Drug metabolism: 6, 3
- Beta-alanine metabolism: 5, 8
- Ascorbate and aldarate metabolism: 5, 4
- Unassigned: 5, 5
- Pentose and glucuronate interconversions: 4, 9
- Naphthalene degradation: 4, 2
- Others: 4, 8
- Tetrahydrobiopterin metabolism: 3, 3
- Cholesterol metabolism: 3, 2
- Fructose and mannose metabolism: 3, 4
- Nucleotide salvage pathway: 3, 2
- Inositol phosphate metabolism: 3, 1
- Nitrogen metabolism: 3, 2
- ROS detoxification: 3, 7
- Polycyclic aromatic hydrocarbon degradation: 2, 1
- Nucleotide sugar metabolism: 2, 0
- Galactose metabolism: 2, 3
- tRNA Charging: 2, 2
- Starch and sucrose metabolism: 2, 2
- Carbon fixation pathways in prokaryotes: 1, 5
- Aminobenzoate degradation: 1, 1
- Miscellaneous: 1, 2
- Biosynthesis of siderophore group nonribosomal peptides: 1, 1
- Transport, extracellular: 1, 1
- Oxidative phosphorylation: 1, 1